fatty acid beta-oxidation (peroxisome, yeast) in an organism or community that the file does not name
Subsystem of BPE_RA8 (Devlin-Moyer/macaw), a genome-scale metabolic model of an organism or community that the file does not name. It holds 4 reactions and 4 genes.

1. 2,3,4-saturated fatty acyl-CoA ligase;Long-chain-fatty-acid--CoA ligase ACSBG2;long-chain acyl-CoA synthetase;short chain acyl-CoA synthetase;Long-chain-fatty-acid--CoA ligase 6;fatty acid-CoA ligase;fatty acid:CoA ligase (AMP-forming);fatty acyl-CoA synthetase;Long-chain-fatty-acid--CoA ligase ACSBG1;Long-chain-fatty-acid--CoA ligase 5;Long-chain-fatty-acid--CoA ligase 4;Long-chain-fatty-acid--CoA ligase 3, EC 6.2.1.3
   ATP + CoA + CPD66-39 → AMP + diphosphate + Saturated-Fatty-Acyl-CoA  (system)
   Genes: BP1099 or BP2811

2. acyl-CoA oxidase;acyl-coenzyme A oxidase;fatty-acyl coenzyme A oxidase;fatty acyl-CoA oxidase;acyl coA oxidase;branched chain fatty acyl-CoA oxidase, EC 1.3.3.6
   oxygen + Saturated-Fatty-Acyl-CoA → hydrogen peroxide + trans-2,3-dehydroacyl-CoA  (system)
   Genes: BP1537

3. (R)-specific enoyl-CoA hydratase;D-specific enoyl-CoA hydratase;trans-2-enoyl-CoA hydratase 2;D-3-hydroxyacyl-CoA hydro-lyase, EC 4.2.1.119
   D-3-HYDROXYACYL-COA ⇌ trans-2,3-dehydroacyl-CoA + H2O  (system)
   Genes: BP3201

4. 3-hydroxyacyl-CoA dehydrogenase;3R-hydroxyacyl-CoA dehydrogenase
   D-3-HYDROXYACYL-COA + NAD+ → 3-KETOACYL-COA + NADH + H+  (system)
   Genes: BP3201
   Evidence: PMID 20558530